# Cobalamin transport and metabolism - Bradyrhizobium sp. ORS 285
KEGG pathway bro04980
Organism: Bradyrhizobium sp. ORS 285 (Prokaryotes > Bacteria > Alphaproteobacteria > Bradyrhizobium)
Genes are placed on KEGG's reference pathway by orthology. The organism may not use every step.
Class: Organismal Systems > Digestive system

## Interactions and regulation (reference wiring, genes placed by orthology)
  BRAD285_6403 [MMAB] activates Cob(II)alamin by binding.
  Cobamide coenzyme activates mutA/mutB.
  Cobamide coenzyme binds BRAD285_4655 [MMAA].
  BRAD285_4655 [MMAA] binds mutA/mutB.

## Genes
  BRAD285_6403: putative ATP:cob(I)alamin adenosyltransferase, monofunctional PduO type [K00798; EC 2.5.1.17]
  BRAD285_4655: Putative LAO/AO transport system kinase, argK family [K07588; EC 3.6.5.-]
  mutA (BRAD285_4651): Methylmalonyl-CoA mutase small subunit (MCM-beta) [K01847; EC 5.4.99.2]
  mutB (BRAD285_4653): Methylmalonyl-CoA mutase large subunit (MCM-alpha) [K01847; EC 5.4.99.2]
  metH (BRAD285_0497): B12-dependent homocysteine-N5-methyltetrahydrofolate transmethylase [K00548; EC 2.1.1.13]
